Ascorbate and aldarate metabolism in Parabacteroides distasonis CL09T03C24
Subsystem of AGORA2 Parabacteroides distasonis CL09T03C24, a genome-scale metabolic model of Parabacteroides distasonis CL09T03C24, version 2.01. It holds 3 reactions and 12 genes.
Reactions are grouped by the subsystem they have in other AGORA2 strains.

1. 2-Dehydro-3-deoxy-L-arabinonate hydro-lyase, EC 4.2.1.43
   2-Dehydro-3-deoxy-L-pentonate → 2,5-Dioxopentanoate + Water  (cytoplasm)
   Genes: WP_005865553.1 or gmd [WP_005862995.1] or HMPREF1059_RS03165 or HMPREF1059_RS10420 or HMPREF1059_RS17625 or gmd [WP_005867685.1]
   MetaNetX MNXR7131

2. galactarate dehydratase, EC 4.2.1.42
   D-Galactarate → 5-Dehydro-4-deoxy-D-glucarate + Water  (cytoplasm)
   Genes: HMPREF1059_RS03580 or HMPREF1059_RS09620 or WP_005865005.1 or WP_005865244.1 or HMPREF1059_RS08965 or WP_005863147.1
   MetaNetX MNXR2498

3. 5-Dehydro-4-deoxy-D-glucarate hydro-lyase (decarboxylating), irreversible
   5-Dehydro-4-deoxy-D-glucarate + proton → 2,5-Dioxopentanoate + Carbon dioxide + Water  (cytoplasm)
   Genes: WP_005868206.1